One subsystem of Model Exported from COBRA Toolbox (hongzhonglu/yeast_GEM_multi_omics_analysis), a genome-scale metabolic model of Saccharomyces cerevisiae S288C: 4 reactions and 3 genes.

- 5,10-methylenetetrahydrofolate + H+ + NADPH -> 5-methyltetrahydrofolate + NADP(+) in the cytoplasm. 5,10-methylenetetrahydrofolate reductase (NADPH), encoded by MET13 or MET12. model.S(601,63) curated (PR #222)
- 5,10-methylenetetrahydrofolate + NADP(+) <-> 5,10-methenyl-THF + NADPH in the cytoplasm. methylenetetrahydrofolate dehydrogenase (NADP), encoded by ADE3.
- 5,10-methenyl-THF + H2O <-> 10-formyl-THF + H+ in the cytoplasm. methenyltetrahydrofolate cyclohydrolase, encoded by ADE3.
- ATP + formate + THF <-> 10-formyl-THF + ADP + phosphate in the cytoplasm. formate-tetrahydrofolate ligase, encoded by ADE3.

Genes: MET13, MET12, ADE3

Subsystem: One carbon pool by folate